# De Novo Triacylglycerol Biosynthesis TG(20:0/22:1(13Z)/22:4(7Z,10Z,13Z,16Z)) (SMP0076301, PW077317)

Organism: Bos taurus
Category: Metabolic
Propagated by homology from PW020047

## Summary
A triglyceride (TG, triacylglycerol, TAG, or triacylglyceride) is an ester derived from glycerol and three fatty acids. Triglycerides are the main constituents of body fat in humans and other animals, as well as vegetable fat. They are also present in the blood to enable the bidirectional transference of adipose fat and blood glucose from the liver, and are a major component of human skin oils (Wikipedia). De novo biosynthesis of triglycerides is also known as the phosphatidic acid pathway, and it is mainly associated with the liver and adipose tissue. All membrane-localized enzymes are coloured dark green in the image. First, dihydroxyacetone phosphate (or glycerone phosphate) from glycolysis is used by the cytosolic enzyme glycerol-3-phosphate dehydrogenase [NAD(+)] to synthesize sn-glycerol 3-phosphate. Second, the mitochondrial outer membrane enzyme glycerol-3-phosphate acyltransferase esterifies an acyl-group to the sn-1 position of sn-glycerol 3-phosphate to form 1-acyl-sn-glycerol 3-phosphate (lysophosphatidic acid or LPA). The next three steps are localized to the endoplasmic reticulum membrane. The enzyme 1-acyl-sn-glycerol-3-phosphate acyltransferase converts LPA into phosphatidic acid (1,2-diacyl-sn-glycerol 3-phosphate) by esterifying an acyl-group to the sn-2 position of the glycerol backbone. Next, magnesium-dependent phosphatidate phosphatase catalyzes the conversion of phosphatidic acid into diacylglycerol. Last, the enzyme diacylglycerol O-acyltransferase synthesizes triacylglycerol from diacylglycerol and a fatty acyl-CoA.

## Proteins
Glycerol-3-phosphate dehydrogenase [NAD(+)], cytoplasmic (GPD1, Q5EA88); Dihydroxyacetone phosphate acyltransferase (GNPAT, A4IF87); Lipin 1 (LPIN1, E1BPE8); Diacylglycerol O-acyltransferase 1 (DGAT1, Q8MK44); 1-acyl-sn-glycerol-3-phosphate acyltransferase alpha (AGPAT1, Q95JH2)

## Metabolites
Adrenoyl-CoA; Coenzyme A; DG(20:0/22:1(13Z)/0:0); Dihydroxyacetone phosphate; Eicosanoyl-CoA; Erucoyl-CoA; Glycerol 3-phosphate; Hydrogen Ion; LPA(20:0/0:0); NAD; NADH; PA(20:0/22:1(13Z)); Phosphate; TG(20:0/22:1(13Z)/22:4(7Z,10Z,13Z,16Z)); Water

## Steps
1. NADH + Dihydroxyacetone phosphate + Hydrogen Ion => NAD + Glycerol 3-phosphate; catalyst: Glycerol-3-phosphate dehydrogenase [NAD(+)], cytoplasmic (GPD1)
2. Eicosanoyl-CoA + Glycerol 3-phosphate => Coenzyme A + LPA(20:0/0:0); catalyst: Dihydroxyacetone phosphate acyltransferase (GNPAT)
3. Transport: LPA(20:0/0:0) [Mitochondrial Outer Membrane] => LPA(20:0/0:0) [Endoplasmic Reticulum Membrane]
4. LPA(20:0/0:0) + Erucoyl-CoA => Coenzyme A + PA(20:0/22:1(13Z)); catalyst: 1-acyl-sn-glycerol-3-phosphate acyltransferase alpha (AGPAT1)
5. Water + PA(20:0/22:1(13Z)) => DG(20:0/22:1(13Z)/0:0) + Phosphate; catalyst: Lipin 1 (LPIN1)
6. DG(20:0/22:1(13Z)/0:0) + Adrenoyl-CoA => Coenzyme A + TG(20:0/22:1(13Z)/22:4(7Z,10Z,13Z,16Z)); catalyst: Diacylglycerol O-acyltransferase 1 (DGAT1)

## Linked pathways
Glycolysis via Dihydroxyacetone phosphate

## References
PMID 8944226